One subsystem of Path2Models BMID000000140784, a genome-scale metabolic model of Bacillus clausii (strain KSM-K16): 12 reactions and 15 genes.
The model assigns no subsystems; reactions are grouped by the KEGG pathway of their KEGG reaction, so a group may be only a fragment of its pathway. Arrows are two-way because the pipeline did not curate directions.

1. Biotinyl-5'-AMP:apo-[carboxylase] ligase (AMP-forming), EC 6.3.4.10, 6.3.4.11, 6.3.4.15, 6.3.4.9
   H(+) + AMP + Holo-[carboxylase] ⇌ biotinyl-5'-AMP + Apo-[carboxylase]  (intracellular)
   Genes: ABC2068
   KEGG R05145

2. biotin:CoA ligase (AMP-forming), EC 6.2.1.11, 6.3.4.10, 6.3.4.11, 6.3.4.15, 6.3.4.9
   H(+) + ATP + biotin ⇌ diphosphate(3-) + biotinyl-5'-AMP  (intracellular)
   Genes: ABC2068
   KEGG R01074

3. S-Adenosyl-L-methionine:8-amino-7-oxononanoate aminotransferase, EC 2.6.1.62
   8-amino-7-oxononanoic acid zwitterion + S-adenosyl-L-methionine ⇌ 7,8-diaminononanoate cation + S-adenosyl-4-methylthio-2-oxobutanoate  (intracellular)
   Genes: ABC3786 or MetaCyc_GHMP_3866_MONOMER
   KEGG R03231

4. 7,8-Diaminononanoate:carbon-dioxide cyclo-ligase, EC 6.3.3.3
   3 H(+) + dethiobiotin(1-) + ADP + phosphate ⇌ 7,8-diaminononanoate cation + CO(2) + ATP  (intracellular)
   Genes: MetaCyc_GHMP_3866_MONOMER
   KEGG R03182

5. glutaryl-[acp]-methyl-ester:malonyl-[acyl-carrier protein] C-acyltransferase (decarboxylating), EC 2.3.1.179, 2.3.1.41
   CO(2) + holo-[acyl-carrier protein] + 3-Ketopimeloyl-[acp] methyl ester ⇌ carboxyacetyl-[acyl-carrier protein] + Glutaryl-[acp] methyl ester  (intracellular)
   Genes: ABC2546
   KEGG R10119

6. glutaryl-[acp]-methyl-ester:NADP+ oxidoreductase, EC 1.3.1.10
   H(+) + NADPH + Enoylglutaryl-[acp] methyl ester ⇌ NADP(+) + Glutaryl-[acp] methyl ester  (intracellular)
   Genes: ABC2517
   KEGG R10118

7. 3-hydroxyglutaryl-[acp]-methyl-ester:NADP+ oxidoreductase, EC 1.1.1.100
   H(+) + NADPH + 3-Ketoglutaryl-[acp] methyl ester ⇌ NADP(+) + 3-Hydroxyglutaryl-[acp] methyl ester  (intracellular)
   Genes: ABC0346 or ABC0368 or ABC1310 or ABC2206 or ABC2301 or ABC2734 or ABC3532 or ABC3620 or ABC3762
   KEGG R10116

8. 3-hydroxyglutaryl-[acp]-methyl-ester hydro-lyase, EC 4.2.1.59
   H2O + Enoylglutaryl-[acp] methyl ester ⇌ 3-Hydroxyglutaryl-[acp] methyl ester  (intracellular)
   Genes: ABC3832
   KEGG R10117

9. 3-hydroxypimeloyl-[acp]-methyl-ester:NADP+ oxidoreductase, EC 1.1.1.100
   H(+) + NADPH + 3-Ketopimeloyl-[acp] methyl ester ⇌ NADP(+) + 3-Hydroxypimeloyl-[acp] methyl ester  (intracellular)
   Genes: ABC0346 or ABC0368 or ABC1310 or ABC2206 or ABC2301 or ABC2734 or ABC3532 or ABC3620 or ABC3762
   KEGG R10120

10. 3-hydroxypimeloyl-[acp]-methyl-ester hydro-lyase, EC 4.2.1.59
   H2O + Enoylpimeloyl-[acp] methyl ester ⇌ 3-Hydroxypimeloyl-[acp] methyl ester  (intracellular)
   Genes: ABC3832
   KEGG R10121

11. pimelyl-[acyl-carrier protein]-methyl-ester:NADP+ oxidoreductase, EC 1.3.1.10
   H(+) + NADPH + Enoylpimeloyl-[acp] methyl ester ⇌ Pimelyl-[acyl-carrier protein] methyl ester + NADP(+)  (intracellular)
   Genes: ABC2517
   KEGG R10122

12. malonyl-[acyl-carrier protein]-methyl-ester:malonyl-[acyl-carrier protein] C-acyltransferase, EC 2.3.1.179, 2.3.1.41
   CO(2) + holo-[acyl-carrier protein] + 3-Ketoglutaryl-[acp] methyl ester ⇌ carboxyacetyl-[acyl-carrier protein] + Malonyl-[acp] methyl ester  (intracellular)
   Genes: ABC2546
   KEGG R10115

Subsystem: Biotin metabolism